One subsystem of AGORA2 Staphylococcus aureus M0035, a genome-scale metabolic model of Staphylococcus aureus M0035, version 2.01: 8 reactions and 5 genes.

- Glyceraldehyde 3-phosphate + H+ + Pyruvate -> CO2 + 1-deoxy-D-xylulose 5-phosphate in the cytosol. 1-deoxy-D-xylulose 5-phosphate synthase (EC 4.1.3.37), no gene assigned. MetaNetX MNXR55306.
- 2-trans,6-trans,10-trans-geranylgeranyl diphosphate(3-) + Isopentenyl diphosphate -> all-trans-Pentaprenyl diphosphate + Diphosphate in the cytosol. geranylgeranyltranstransferase (EC 2.5.1.81), encoded by SWG_RS08745 or SWG_RS08755. MetaNetX MNXR71442.
- Isopentenyl diphosphate + all-trans-Pentaprenyl diphosphate -> all-trans-Hexaprenyl diphosphate + Diphosphate in the cytosol. trans-pentaprenyltranstransferase (EC 2.5.1.90), encoded by SWG_RS08745 or SWG_RS08755. MetaNetX MNXR74519.
- all-trans-Hexaprenyl diphosphate + Isopentenyl diphosphate -> all-trans-Heptaprenyl diphosphate + Diphosphate in the cytosol. trans-hexaprenyltranstransferase (EC 2.5.1.30), encoded by SWG_RS08745 and SWG_RS08755. MetaNetX MNXR69238.
- all-trans-Heptaprenyl diphosphate + Isopentenyl diphosphate -> all-trans-Octaprenyl diphosphate + Diphosphate in the cytosol. all-trans-Heptaprenyltransferase (EC 2.5.1.90), no gene assigned. MetaNetX MNXR74518.
- 2-C-methyl-D-erythritol 4-phosphate + CTP + H+ -> 4-(cytidine 5-diphospho)-2-C-methyl-D-erythritol + Diphosphate in the cytosol. 2-C-methyl-D-erythritol 4-phosphate cytidylyltransferase (EC 2.7.7.60), encoded by SWG_RS16345 or SWG_RS16365. MetaNetX MNXR69431.
- 4-(cytidine 5-diphospho)-2-C-methyl-D-erythritol + ATP -> 2-phospho-4-(cytidine 5-diphospho)-2-C-methyl-D-erythritol + ADP + H+ in the cytosol. 4-(cytidine 5-diphospho)-2-C-methyl-D-erythritol kinase (EC 2.7.1.148), encoded by SWG_RS17430. MetaNetX MNXR1102.
- Farnesyl diphosphate + 4 Isopentenyl diphosphate -> all-trans-Heptaprenyl diphosphate + 4 Diphosphate in the cytosol. prenyl transferase (EC 2.5.1.30), no gene assigned.

Subsystem: Terpenoid backbone biosynthesis